blankName (QuantitativeBiology/ai-hackathon-humangem): Bile acid recycling
Organism: Homo sapiens
33 reactions and 16 genes.

1. MAR01847, EC 3.1.6.2
   H2O + sulfoglycolithocholate -> glycolithocholate + H+ + sulfate  (cytosol)
   Genes: STS
   Evidence: PMID 1606923, 10049998

2. Cholate:CoA ligase (AMP-forming), EC 6.2.1.7
   ATP + cholate + CoA -> AMP + choloyl-CoA + PPi  (endoplasmic reticulum)
   Genes: SLC27A5 or SLC27A2
   Evidence: PMID 10749848, 10884298, 438652

3. MAR01875
   cholate [extracellular] + GSH [cytosol] + HCO3- [cytosol] <-> cholate [cytosol] + GSH [extracellular] + HCO3- [extracellular]
   Genes: SLC7A9 or SLCO1A2 or SLCO1B3
   Evidence: PMID 11076394, 11076396, 14579113

4. MAR01880
   cholate [extracellular] + glutathionyl-leukotriene C4 [cytosol] + HCO3- [cytosol] <-> cholate [cytosol] + glutathionyl-leukotriene C4 [extracellular] + HCO3- [extracellular]
   Genes: SLC7A9 or SLCO1A2 or SLCO1B3
   Evidence: PMID 11076394, 11076396, 14579113

5. MAR01881
   cholate [extracellular] + HCO3- [cytosol] + S-glutathionyl-2-4-dinitrobenzene [cytosol] <-> cholate [cytosol] + HCO3- [extracellular] + S-glutathionyl-2-4-dinitrobenzene [extracellular]
   Genes: SLC7A9 or SLCO1A2 or SLCO1B3
   Evidence: PMID 11076394, 11076396, 14579113

6. MAR01882
   cholate [extracellular] + HCO3- [cytosol] + S-glutathionyl-ethacrynic acid [cytosol] <-> cholate [cytosol] + HCO3- [extracellular] + S-glutathionyl-ethacrynic acid [extracellular]
   Genes: SLC7A9 or SLCO1A2 or SLCO1B3
   Evidence: PMID 11076394, 11076396, 14579113

7. MAR01876
   glycocholate [extracellular] + GSH [cytosol] + HCO3- [cytosol] <-> glycocholate [cytosol] + GSH [extracellular] + HCO3- [extracellular]
   Genes: SLC7A9 or SLCO1A2 or SLCO1B3
   Evidence: PMID 11076394, 11076396, 14579113

8. MAR01868
   ATP [cytosol] + glycocholate [cytosol] + H2O [cytosol] -> ADP [cytosol] + glycocholate [extracellular] + H+ [cytosol] + Pi [cytosol]
   Genes: ABCB11 or ABCC3 or ABCC4 or SLC51A or SLC51B or ABCC11
   Evidence: PMID 12663868, 17404808, 11076396

9. MAR01862
   glycocholate [extracellular] + Na+ [extracellular] -> glycocholate [cytosol] + Na+ [cytosol]
   Genes: SLC10A1 or SLC10A2
   Evidence: PMID 15297262

10. MAR01883
   glutathionyl-leukotriene C4 [cytosol] + glycocholate [extracellular] + HCO3- [cytosol] <-> glutathionyl-leukotriene C4 [extracellular] + glycocholate [cytosol] + HCO3- [extracellular]
   Genes: SLC7A9 or SLCO1A2 or SLCO1B3
   Evidence: PMID 11076394, 11076396, 14579113

11. MAR01886
   chenodiol [extracellular] + glutathionyl-leukotriene C4 [cytosol] + HCO3- [cytosol] <-> chenodiol [cytosol] + glutathionyl-leukotriene C4 [extracellular] + HCO3- [extracellular]
   Genes: SLC7A9 or SLCO1A2 or SLCO1B3
   Evidence: PMID 11076394, 11076396, 14579113

12. MAR01853
   ATP [cytosol] + chenodiol [cytosol] + H2O [cytosol] -> ADP [cytosol] + chenodiol [extracellular] + H+ [cytosol] + Pi [cytosol]
   Genes: ABCC2 or ABCC1
   Evidence: PMID 14716480, 15209530, 15297262

13. MAR01864
   chenodiol [extracellular] + 2 Na+ [extracellular] -> chenodiol [cytosol] + 2 Na+ [cytosol]
   Genes: SLC10A1 or SLC10A2
   Evidence: PMID 11076396, 11819755, 17404808, 6384004

14. MAR01887
   chenodiol [extracellular] + HCO3- [cytosol] + S-glutathionyl-2-4-dinitrobenzene [cytosol] <-> chenodiol [cytosol] + HCO3- [extracellular] + S-glutathionyl-2-4-dinitrobenzene [extracellular]
   Genes: SLC7A9 or SLCO1A2 or SLCO1B3
   Evidence: PMID 11076394, 11076396, 14579113

15. MAR01888
   chenodiol [extracellular] + HCO3- [cytosol] + S-glutathionyl-ethacrynic acid [cytosol] <-> chenodiol [cytosol] + HCO3- [extracellular] + S-glutathionyl-ethacrynic acid [extracellular]
   Genes: SLC7A9 or SLCO1A2 or SLCO1B3
   Evidence: PMID 11076394, 11076396, 14579113

16. MAR01877
   GSH [cytosol] + HCO3- [cytosol] + taurocholate [extracellular] <-> GSH [extracellular] + HCO3- [extracellular] + taurocholate [cytosol]
   Genes: SLC7A9 or SLCO1A2 or SLCO1B3
   Evidence: PMID 11076394, 11076396, 14579113

17. MAR01879
   GSH [cytosol] + HCO3- [cytosol] + taurochenodeoxycholate [extracellular] <-> GSH [extracellular] + HCO3- [extracellular] + taurochenodeoxycholate [cytosol]
   Genes: SLC7A9 or SLCO1A2 or SLCO1B3
   Evidence: PMID 11076394, 11076396, 14579113

18. MAR01884
   glycocholate [extracellular] + HCO3- [cytosol] + S-glutathionyl-2-4-dinitrobenzene [cytosol] <-> glycocholate [cytosol] + HCO3- [extracellular] + S-glutathionyl-2-4-dinitrobenzene [extracellular]
   Genes: SLC7A9 or SLCO1A2 or SLCO1B3
   Evidence: PMID 11076394, 11076396, 14579113

19. MAR01885
   glycocholate [extracellular] + HCO3- [cytosol] + S-glutathionyl-ethacrynic acid [cytosol] <-> glycocholate [cytosol] + HCO3- [extracellular] + S-glutathionyl-ethacrynic acid [extracellular]
   Genes: SLC7A9 or SLCO1A2 or SLCO1B3
   Evidence: PMID 11076394, 11076396, 14579113

20. MAR01889
   glutathionyl-leukotriene C4 [cytosol] + HCO3- [cytosol] + taurocholate [extracellular] <-> glutathionyl-leukotriene C4 [extracellular] + HCO3- [extracellular] + taurocholate [cytosol]
   Genes: SLC7A9 or SLCO1A2 or SLCO1B3
   Evidence: PMID 11076394, 11076396, 14579113

21. MAR01892
   glutathionyl-leukotriene C4 [cytosol] + HCO3- [cytosol] + taurochenodeoxycholate [extracellular] <-> glutathionyl-leukotriene C4 [extracellular] + HCO3- [extracellular] + taurochenodeoxycholate [cytosol]
   Genes: SLC7A9 or SLCO1A2 or SLCO1B3
   Evidence: PMID 11076394, 11076396, 14579113

22. MAR01890
   HCO3- [cytosol] + S-glutathionyl-2-4-dinitrobenzene [cytosol] + taurocholate [extracellular] <-> HCO3- [extracellular] + S-glutathionyl-2-4-dinitrobenzene [extracellular] + taurocholate [cytosol]
   Genes: SLC7A9 or SLCO1A2 or SLCO1B3
   Evidence: PMID 11076394, 11076396, 14579113

23. MAR01891
   HCO3- [cytosol] + S-glutathionyl-ethacrynic acid [cytosol] + taurocholate [extracellular] <-> HCO3- [extracellular] + S-glutathionyl-ethacrynic acid [extracellular] + taurocholate [cytosol]
   Genes: SLC7A9 or SLCO1A2 or SLCO1B3
   Evidence: PMID 11076394, 11076396, 14579113

24. MAR01893
   HCO3- [cytosol] + S-glutathionyl-2-4-dinitrobenzene [cytosol] + taurochenodeoxycholate [extracellular] <-> HCO3- [extracellular] + S-glutathionyl-2-4-dinitrobenzene [extracellular] + taurochenodeoxycholate [cytosol]
   Genes: SLC7A9 or SLCO1A2 or SLCO1B3
   Evidence: PMID 11076394, 11076396, 14579113

25. MAR01894
   HCO3- [cytosol] + S-glutathionyl-ethacrynic acid [cytosol] + taurochenodeoxycholate [extracellular] <-> HCO3- [extracellular] + S-glutathionyl-ethacrynic acid [extracellular] + taurochenodeoxycholate [cytosol]
   Genes: SLC7A9 or SLCO1A2 or SLCO1B3
   Evidence: PMID 11076394, 11076396, 14579113

26. MAR01872
   ATP [cytosol] + H2O [cytosol] + taurochenodeoxycholate [cytosol] -> ADP [cytosol] + H+ [cytosol] + Pi [cytosol] + taurochenodeoxycholate [extracellular]
   Genes: ABCB11 or ABCC1 or ABCC3 or ABCC4 or SLC51A or SLC51B
   Evidence: PMID 12663868, 17404808, 11076396

27. MAR01866
   2 Na+ [extracellular] + taurochenodeoxycholate [extracellular] -> 2 Na+ [cytosol] + taurochenodeoxycholate [cytosol]
   Genes: SLC10A1 or SLC10A2
   Evidence: PMID 11076396, 11819755, 17404808, 6384004

28. MAR01870
   ATP [cytosol] + H2O [cytosol] + taurocholate [cytosol] -> ADP [cytosol] + H+ [cytosol] + Pi [cytosol] + taurocholate [extracellular]
   Genes: ABCB11 or ABCC3 or ABCC4 or SLC51A or SLC51B or ABCC11
   Evidence: PMID 12663868, 17404808, 11076396

29. MAR01865
   2 Na+ [extracellular] + taurocholate [extracellular] -> 2 Na+ [cytosol] + taurocholate [cytosol]
   Genes: SLC10A1 or SLC10A2
   Evidence: PMID 11076396, 11819755, 17404808, 6384004

30. MAR01863
   glycocholate [extracellular] + 2 Na+ [extracellular] -> glycocholate [cytosol] + 2 Na+ [cytosol]
   Genes: SLC10A1 or SLC10A2
   Evidence: PMID 11076396, 11819755, 17404808, 6384004

31. MAR01896
   ATP [cytosol] + bilirubin-bisglucuronoside [cytosol] + H2O [cytosol] -> ADP [cytosol] + bilirubin-bisglucuronoside [extracellular] + H+ [cytosol] + Pi [cytosol]
   Genes: ABCC2 or ABCC1 or ABCC3
   Evidence: PMID 16983557, 16847695

32. MAR01867
   glycochenodeoxycholate [extracellular] + 2 Na+ [extracellular] -> glycochenodeoxycholate [cytosol] + 2 Na+ [cytosol]
   Genes: SLC10A1 or SLC10A2
   Evidence: PMID 11076396, 11819755, 17404808, 6384004

33. MAR01874
   ATP [cytosol] + glycochenodeoxycholate [cytosol] + H2O [cytosol] -> ADP [cytosol] + glycochenodeoxycholate [extracellular] + H+ [cytosol] + Pi [cytosol]
   Genes: ABCB11 or ABCC3 or ABCC4 or SLC51A or SLC51B
   Evidence: PMID 12663868, 17404808, 11076396